Pathway: Valine, leucine and isoleucine biosynthesis - Enterococcus sp. CR-Ec1
KEGG pathway eni00290
Organism: Enterococcus sp. CR-Ec1 (Prokaryotes > Bacteria > Bacilli > Enterococcus)
Projected from a reference pathway through KEGG orthologs, so not all of it need apply to this organism.
Only part of this genome's gene assignments is listed here.
Class: Metabolism > Amino acid metabolism

## Leucine biosynthesis, 2-oxoisovalerate => 2-oxoisocaproate (module M00432, complete in this genome)
Step 1: 3-Methyl-2-oxobutanoic acid + Acetyl-CoA => alpha-Isopropylmalate. Reaction R01213.
Step 2: alpha-Isopropylmalate <=> (2R,3S)-3-Isopropylmalate. alpha-Isopropylmalate <=> 2-Isopropylmaleate + H2O (R03968, EC 4.2.1.33). Catalysed by 3-isopropylmalate/(R)-2-methylmalate dehydratase large subunit: leuC (CXM95_10965); 3-isopropylmalate/(R)-2-methylmalate dehydratase small subunit: leuD (CXM95_10960). Then: (2R,3S)-3-Isopropylmalate <=> 2-Isopropylmaleate + H2O (R04001, EC 4.2.1.33). Catalysed by 3-isopropylmalate/(R)-2-methylmalate dehydratase large subunit: leuC; 3-isopropylmalate/(R)-2-methylmalate dehydratase small subunit: leuD.
Step 3: (2R,3S)-3-Isopropylmalate => 4-Methyl-2-oxopentanoate. (2R,3S)-3-Isopropylmalate + NAD+ <=> (2S)-2-Isopropyl-3-oxosuccinate + NADH + H+ (R04426, EC 1.1.1.85). Catalysed by 3-isopropylmalate dehydrogenase: leuB (CXM95_10970). Then: 4-Methyl-2-oxopentanoate + CO2 <=> (2S)-2-Isopropyl-3-oxosuccinate (R01652). Non-enzymatic.

## Isoleucine biosynthesis, pyruvate => 2-oxobutanoate (module M00535, partly present)
Step 1: Pyruvate => (R)-2-Methylmalate. Reaction R07399.
Step 2: (R)-2-Methylmalate => 2-Methylmaleate. (R)-2-Methylmalate <=> 2-Methylmaleate + H2O (R03896, EC 4.2.1.35). Catalysed by 3-isopropylmalate/(R)-2-methylmalate dehydratase large subunit: leuC; 3-isopropylmalate/(R)-2-methylmalate dehydratase small subunit: leuD.
Step 3: 2-Methylmaleate => D-erythro-3-Methylmalate. 2-Methylmaleate + H2O <=> D-erythro-3-Methylmalate (R03898, EC 4.2.1.35). Catalysed by 3-isopropylmalate/(R)-2-methylmalate dehydratase large subunit: leuC; 3-isopropylmalate/(R)-2-methylmalate dehydratase small subunit: leuD.
Step 4: D-erythro-3-Methylmalate => 2-Oxobutanoate. 2-Oxobutanoate + CO2 + NADH + H+ <=> D-erythro-3-Methylmalate + NAD+ (R00994, EC 1.1.1.85). Catalysed by 3-isopropylmalate dehydrogenase: leuB.

## Further reactions
- Pyruvate => (S)-2-Acetolactate. (S)-2-Acetolactate + CO2 <=> 2 Pyruvate (R00226, EC 2.2.1.6). Catalysed by acetolactate synthase I/II/III large subunit: ilvB (CXM95_05665).
- (R)-2,3-Dihydroxy-3-methylbutanoate => 3-Methyl-2-oxobutanoic acid. (R)-2,3-Dihydroxy-3-methylbutanoate <=> 3-Methyl-2-oxobutanoic acid + H2O (R04441, EC 4.2.1.9). Catalysed by dihydroxy-acid dehydratase: ilvD (CXM95_05660).
- 2-Oxobutanoate => (S)-2-Aceto-2-hydroxybutanoate. Pyruvate + 2-Oxobutanoate <=> (S)-2-Aceto-2-hydroxybutanoate + CO2 (R08648, EC 2.2.1.6). Catalysed by acetolactate synthase I/II/III large subunit: ilvB.
- (R)-2,3-Dihydroxy-3-methylpentanoate => (S)-3-Methyl-2-oxopentanoic acid. (R)-2,3-Dihydroxy-3-methylpentanoate <=> (S)-3-Methyl-2-oxopentanoic acid + H2O (R05070, EC 4.2.1.9). Catalysed by dihydroxy-acid dehydratase: ilvD.

## Modules complete in this genome
- Valine/isoleucine biosynthesis, pyruvate => valine / 2-oxobutanoate => isoleucine (M00019)
- Isoleucine biosynthesis, threonine => 2-oxobutanoate => isoleucine (M00570)
- Leucine biosynthesis, 2-oxoisovalerate => 2-oxoisocaproate (M00432)
